Plant polysaccharide degradation in Escherichia coli 2866550
Subsystem of AGORA2 Escherichia coli 2866550, a genome-scale metabolic model of Escherichia coli 2866550, version 2.01. It holds 6 reactions and 6 genes.

1. UDP-apiose:apigenin 7-O-beta-D-glucoside 2-O-beta-D-apiofuranosyltransferase (ABGAFT)
   Apigenin 7-O-beta-D-glucoside + UDP-apiose ⇌ Apigenin 7-O-[beta-D-apiosyl-(1->2)-beta-D-glucoside] + H+ + UDP  (cytosol)
   Genes: EC2866550_RS21045

2. ATP:L-arabinose 1-phosphotransferase (ARABPT)
   L-arabinose + ATP ⇌ ADP + beta-L-Arabinose 1-phosphate  (cytosol)
   Genes: WP_000144035.1 or EC2866550_RS02600

3. a-galactosidase (melibiose) (GALS3), EC 3.2.1.22
   H2O + Melibiose → D-Galactose + D-glucose  (cytosol)
   Genes: EC2866550_RS01585
   MetaNetX MNXR93706

4. a-galactosidase (stachyose) (STYSGH), EC 3.2.1.22
   H2O + Stachyose ⇌ D-Galactose + Raffinose  (cytosol)
   Genes: EC2866550_RS01585
   MetaNetX MNXR35877

5. Raffinose galactohydrolase (RAFGH), EC 3.2.1.22
   H2O + Raffinose → D-Galactose + Sucrose  (cytosol)
   Genes: EC2866550_RS01585
   MetaNetX MNXR32322

6. sucrose hydrolyzing enzyme (SUCR), EC 3.2.1.26
   H2O + Sucrose → D-Fructose + D-glucose  (cytosol)
   Genes: WP_000648991.1 or EC2866550_RS19565
   MetaNetX MNXR93687